N-glycan degradation in Escherichia coli MS 85 1
Subsystem of AGORA2 Escherichia coli MS 85 1, a genome-scale metabolic model of Escherichia coli MS 85 1, version 2.01. It holds 6 reactions and 6 genes.

reaction | equation | compartment | EC | gene rule | PMID
CMP-N-acetylneuraminate:alpha-N-acetylneuraminyl-2,3-beta-D-galactoside alpha-2,8-N-acetylneuraminyltransferase | CMP-N-acetyl-beta-neuraminate(2-) + alpha-N-acetylneuraminosyl-(2->3)-beta-D-galactosyl-(1->4)-beta-D-glucosylceramide(1-) <=> CMP + GD3 + H+ | cytosol | - | WP_000347235.1 or HMPREF9350_RS17540 | -
CMP-N-acetylneuraminate:alpha-N-acetylneuraminyl-2,3-beta-D-galactoside alpha-2,8-N-acetylneuraminyltransferase | alpha-N-Acetylneuraminyl-2,3-beta-D-galactosyl-R + CMP-N-acetyl-beta-neuraminate(2-) <=> alpha-N-Acetylneuraminyl-2,8-alpha-N-acetylneuraminyl-2,3-beta-D- galactosyl-R + CMP + H+ | cytosol | - | HMPREF9350_RS17540 or WP_000347235.1 | -
Acylneuraminyl hydrolase | N-acetylneuraminate + GT1b <=> GQ1 + H2O | cytosol | - | WP_000871517.1 | -
Acylneuraminyl hydrolase | N-acetylneuraminate + D-galactosyl-N-acylsphingosine + H+ <=> N-Acetylneuraminyl-Galactosylceramide + H2O | cytosol | - | WP_000871517.1 | -
D-Galactosyl-N-acetyl-D-galactosaminyl-(N-acetylneuraminyl)-D- galactosyl-D-glucosylceramide galactohydrolase | ganglioside GM1 + H2O <=> N-Acetyl-D-galactosaminyl-1,4-beta-N-acetylneuraminyl-2,3-alpha-D- galactosyl-1,4-beta-D-glucosylceramide + D-Galactose | cytosol | - | HMPREF9350_RS17890 | -
UDP-alpha-D-galactose:D-galactosyl-(1->4)-beta-D-glucosyl-R 3-beta-galactosyltransferase | D-Galactosyl-1,4-beta-D-glucosyl-R + UDP-D-galactose(2-) <=> D-Galactosyl-1,3-beta-D-galactosyl-1,4-beta-D-glucosyl-R + H+ + UDP | cytosol | - | WP_000166360.1 or HMPREF9350_RS11700 | -